One subsystem of AGORA 1.03 Microbacterium gubbeenense DSM 15944, a genome-scale metabolic model of Microbacterium gubbeenense DSM 15944: 29 reactions and 23 genes.

1. (R)-2,3-Dihydroxy-3-methylpentanoate:NADP+ oxidoreductase
   (R)-2,3-Dihydroxy-3-methylpentanoate + NADP+ <-> (R)-3-Hydroxy-3-methyl-2-oxopentanoate + H+ + NADPH  (cytosol)
   Genes: g.207197.CDS.558 or g.207197.CDS.558

2. (S)-2-Aceto-2-hydroxybutanoate isomerase
   (S)-2-Aceto-2-hydroxybutanoate <-> (R)-3-Hydroxy-3-methyl-2-oxopentanoate  (cytosol)
   Genes: g.207197.CDS.558 or g.207197.CDS.558

3. 3-hydroxyisobutyryl-CoA hydrolase, EC 3.1.2.4
   (S)-3-Hydroxyisobutyryl-CoA + H2O -> 3-hydroxy-2-methylpropanoate + CoA + H+  (cytosol)
   Genes: g.207197.CDS.999 or g.207197.CDS.999

4. 3 hydroxyisobutyrate dehydrogenase
   3-hydroxy-2-methylpropanoate + NAD+ -> 2-methyl-3-oxopropanoate + H+ + NADH  (cytosol)
   Genes: g.207197.CDS.295

5. 3-methylbutanoyl-CoA:enzyme N6-(dihydrolipoyl)lysine
   dihydrolipoamide + Isovaleryl-CoA <-> S-(2-Methylbutanoyl)-dihydrolipoamide + CoA  (cytosol)
   Genes: g.207197.CDS.76

6. (S)-2-methylbutanoyl-CoA:enzyme N6-(dihydrolipoyl)lysine S-(2-methylbutanoyl)transferase
   2-methylbutanoyl-CoA(4-) + dihydrolipoamide <-> S-(2-Methylbutanoyl)-dihydrolipoamide + CoA  (cytosol)
   Genes: g.207197.CDS.76

7. dihydroxy-acid dehydratase (2,3-dihydroxy-3-methylbutanoate), EC 4.2.1.9
   (R)-2,3-Dihydroxy-3-methylbutanoate -> 3-methyl-2-oxobutanoate + H2O  (cytosol)
   Genes: g.207197.CDS.2618 or g.207197.CDS.738

8. 3-methyl-2-oxobutanoate synthase
   3-Carboxy-3-hydroxy-4-methylpentanoate + CoA + H+ <-> 3-methyl-2-oxobutanoate + Acetyl-CoA + H2O  (cytosol)
   Genes: g.207197.CDS.1685

9. 2-oxoisovalerate dehydrogenase (acylating; 3-methyl-2-oxobutanoate), EC 1.2.1.25
   3-methyl-2-oxobutanoate + CoA + NAD+ -> CO2 + isobutyryl-CoA(4-) + NADH  (cytosol)

10. acyl-CoA dehydrogenase (Isobutiryl-CoA), EC 1.3.99.2
   2 isobutyryl-CoA(4-) + O2 -> 2 2-Methylprop-2-enoyl-CoA + 2 H2O  (cytosol)
   Genes: g.207197.CDS.1212 or g.207197.CDS.1281

11. 2-methylpropanoyl-coa[c]:enzyme N6-(dihydrolipoyl)lysine
   dihydrolipoamide + isobutyryl-CoA(4-) <-> S-(2-Methylpropanoyl)-dihydrolipoamide + CoA  (cytosol)
   Genes: g.207197.CDS.76

12. Valine Transaminase, EC 2.6.1.42, 2.6.1.6
   2-Oxoglutarate + L-valine <-> 3-methyl-2-oxobutanoate + L-glutamate(1-)  (cytosol)
   Genes: g.207197.CDS.585 or g.207197.CDS.1020

13. Isoleucine Transaminase, EC 2.6.1.42
   2-Oxoglutarate + L-isoleucine <-> 3-methyl-2-oxopentanoate + L-glutamate(1-)  (cytosol)
   Genes: g.207197.CDS.585 or g.207197.CDS.1020

14. 2-oxoisovalerate dehydrogenase (acylating; 3-methyl-2-oxopentanoate), EC 1.2.1, 1.2.1.25
   3-methyl-2-oxopentanoate + CoA + NAD+ -> 2-methylbutanoyl-CoA(4-) + CO2 + NADH  (cytosol)
   Genes: unknown gene

15. (S)-2-methylbutanoyl-CoA:oxygen 2,3-oxidoreductase, EC 1.3.99.2
   2 2-methylbutanoyl-CoA(4-) + O2 -> 2 2-methylcrotonoyl-CoA(4-) + 2 H2O  (cytosol)
   Genes: g.207197.CDS.2624 or (g.207197.CDS.1212 or g.207197.CDS.1281)

16. Leucine Transaminase, EC 2.6.1.42, 2.6.1.6, 2.6.1.67
   2-Oxoglutarate + L-leucine <-> 4-methyl-2-oxopentanoate + L-glutamate(1-)  (cytosol)
   Genes: g.207197.CDS.585 or g.207197.CDS.1020

17. Dihydroxy-acid dehydratase (2,3-dihydroxy-3-methylpentanoate), EC 4.2.1.9
   (R)-2,3-Dihydroxy-3-methylpentanoate -> 3-methyl-2-oxopentanoate + H2O  (cytosol)
   Genes: g.207197.CDS.2618 or g.207197.CDS.738

18. 3-isopropylmalate dehydrogenase (EC 1.1.1.85)
   3-Carboxy-2-hydroxy-4-methylpentanoate + NAD+ <-> 3-Carboxy-4-methyl-2-oxopentanoate + H+ + NADH  (cytosol)
   Genes: g.207197.CDS.479 or g.207197.CDS.479

19. 2-Oxo-4-methyl-3-carboxypentanoate decarboxylation, EC 1.1.1.85
   3-Carboxy-4-methyl-2-oxopentanoate + H+ -> 4-methyl-2-oxopentanoate + CO2  (cytosol)
   Genes: g.207197.CDS.479

20. 3-isopropylmalate dehydratase, EC 4.2.1.33
   3-Carboxy-2-hydroxy-4-methylpentanoate <-> 2-Isopropylmaleate + H2O  (cytosol)
   Genes: g.207197.CDS.189 or g.207197.CDS.607 or (g.207197.CDS.189 and g.207197.CDS.607)

21. 2-isopropylmalate hydratase, EC 4.2.1.33
   2-Isopropylmaleate + H2O <-> 3-Carboxy-3-hydroxy-4-methylpentanoate  (cytosol)
   Genes: g.207197.CDS.189 or g.207197.CDS.607 or (g.207197.CDS.189 and g.207197.CDS.607)

22. ketol-acid reductoisomerase (2,3-dihydroxy-3-methylbutanoate), EC 1.1.1.383, 1.1.1.86
   (R)-2,3-Dihydroxy-3-methylbutanoate + NADP+ <-> (S)-2-Acetolactate + H+ + NADPH  (cytosol)
   Genes: g.207197.CDS.558 or g.207197.CDS.558

23. 2-Acetolactate pyruvate-lyase (carboxylating), EC 2.2.1.6
   (S)-2-Acetolactate + Thiamine diphosphate <-> Hydroxy ethyl Thiamin diphosphate + pyruvate  (cytosol)
   Genes: g.207197.CDS.831 and g.207197.CDS.495

24. (S)-2-Aceto-2-hydroxybutanoate pyruvate-lyase (carboxylating)
   2-Oxobutanoate + Hydroxy ethyl Thiamin diphosphate <-> (S)-2-Aceto-2-hydroxybutanoate + Thiamine diphosphate  (cytosol)
   Genes: g.207197.CDS.495 and g.207197.CDS.831

25. pyruvatethiamin diphosphate acetaldehydetransferase
   H+ + pyruvate + Thiamine diphosphate -> CO2 + Hydroxy ethyl Thiamin diphosphate  (cytosol)
   Genes: (g.207197.CDS.495 and g.207197.CDS.831) or g.207197.CDS.1925 or (g.207197.CDS.2593 and g.207197.CDS.2668)

26. Lipoamide synthase
   S-Acetyldihydrolipoamide + Thiamine diphosphate -> Hydroxy ethyl Thiamin diphosphate + lipoamide  (cytosol)
   Genes: g.207197.CDS.1925 or (g.207197.CDS.2593 and g.207197.CDS.2668)

27. (S)-2-Acetolactate isomerase
   (S)-2-Acetolactate <-> 2-Oxo-3-hydroxyisovalerate  (cytosol)
   Genes: g.207197.CDS.558

28. ketol-acid reductoisomerase (2,3-dihydroxy-3-methylbutanoate)
   (R)-2,3-Dihydroxy-3-methylbutanoate + NADP+ <-> 2-Oxo-3-hydroxyisovalerate + H+ + NADPH  (cytosol)
   Genes: g.207197.CDS.558 or g.207197.CDS.558

29. 2-Methylacetyl-CoA thiolase, EC 2.3.1.16, 2.3.1.9
   2-methylacetoacetyl-CoA(4-) + CoA -> Acetyl-CoA + Propanoyl-CoA  (cytosol)
   Genes: g.207197.CDS.1929 or g.207197.CDS.1806 or g.207197.CDS.787

Subsystem: Valine, leucine, and isoleucine metabolism